Biotin metabolism in Lachnospiraceae bacterium TF01-11 / [Clostridium] sp. CAG:122 (metagenomic species pangenome msp_0175)
Subsystem of Gut microbiome atlas model msp_0175, a genome-scale metabolic model of Lachnospiraceae bacterium TF01-11 / [Clostridium] sp. CAG:122 (metagenomic species pangenome msp_0175). It holds 3 reactions.
The model file names no subsystems; reactions are grouped by the subsystem or pathway that their identifiers have in BiGG, VMH, KEGG or MetaCyc, so a group may be only a fragment of its pathway.

- PPi + Biotinyl-5-AMP → ATP + H+ + BIOT in the cytosol. Biotin:CoA ligase (AMP-forming) (EC 6.2.1.11, 6.3.4.9, 6.3.4.10, 6.3.4.11, 6.3.4.15), no gene assigned.
- L-Alanine + H+ + Pimeloyl-CoA → CoA + CO2 + 8-Amino-7-oxononanoate in the cytosol. 6-Carboxyhexanoyl-CoA:L-alanine C-carboxyhexanoyltransferase (EC 2.3.1.47), no gene assigned.
- Biotinyl-5-AMP + Apo-[carboxylase] → AMP + Holo-[carboxylase] in the cytosol. Biotinyl-5'-AMP:apo-[carboxylase] ligase (AMP-forming) (EC 6.3.4.9, 6.3.4.10, 6.3.4.11, 6.3.4.15), no gene assigned.